Pathway: Microbial metabolism in diverse environments - Escherichia coli JJ1886 (part 1 of 2)
KEGG pathway ecoj01120
Organism: Escherichia coli JJ1886 (Prokaryotes > Bacteria > Enterobacteria > Escherichia)
The steps and any description are KEGG's general ones. This genome's genes are matched to them by orthology.
Class: Pathway map

## Pentose phosphate pathway (Pentose phosphate cycle) (module M00004, complete in this genome)
(1) beta-D-Glucose 6-phosphate <=> D-Glucono-1,5-lactone 6-phosphate. beta-D-Glucose 6-phosphate + NADP+ <=> D-Glucono-1,5-lactone 6-phosphate + NADPH + H+ (R02736, EC 1.1.1.363, 1.1.1.49). Catalysed by glucose-6-phosphate 1-dehydrogenase: P423_09825. Alternatively: beta-D-Glucose 6-phosphate + NAD+ <=> D-Glucono-1,5-lactone 6-phosphate + NADH + H+ (R10907, EC 1.1.1.363). Catalysed by glucose-6-phosphate 1-dehydrogenase: P423_09825.
(2) D-Glucono-1,5-lactone 6-phosphate <=> 6-Phospho-D-gluconate. D-Glucono-1,5-lactone 6-phosphate + H2O <=> 6-Phospho-D-gluconate (R02035, EC 3.1.1.31). Catalysed by 6-phosphogluconolactonase: P423_03790.
(3) 6-Phospho-D-gluconate <=> D-Ribulose 5-phosphate. 6-Phospho-D-gluconate + NADP+ <=> D-Ribulose 5-phosphate + CO2 + NADPH + H+ (R01528, EC 1.1.1.44). Catalysed by 6-phosphogluconate dehydrogenase: P423_11525. Alternatively: 6-Phospho-D-gluconate + NAD+ <=> D-Ribulose 5-phosphate + CO2 + NADH + H+ (R10221, EC 1.1.1.343). Catalysed by 6-phosphogluconate dehydrogenase: P423_11525.
(4) D-Ribulose 5-phosphate <=> D-Xylulose 5-phosphate (R01529, EC 5.1.3.1). Catalysed by ribulose-phosphate 3-epimerase: P423_18875.
(5) From the product of step 3: D-Ribulose 5-phosphate <=> D-Ribose 5-phosphate. D-Ribose 5-phosphate <=> D-Ribulose 5-phosphate (R01056, EC 5.3.1.6). Catalysed by ribose 5-phosphate isomerase A: P423_15980; ribose 5-phosphate isomerase B: P423_22780.
(6) D-Ribose 5-phosphate + D-Xylulose 5-phosphate <=> Sedoheptulose 7-phosphate + D-Glyceraldehyde 3-phosphate. Sedoheptulose 7-phosphate + D-Glyceraldehyde 3-phosphate <=> D-Ribose 5-phosphate + D-Xylulose 5-phosphate (R01641, EC 2.2.1.1). Catalysed by transketolase: P423_02845, P423_02850, P423_13590, P423_16100, P423_21210.
(7) Sedoheptulose 7-phosphate + D-Glyceraldehyde 3-phosphate <=> D-Erythrose 4-phosphate + D-Fructose 6-phosphate (R08575, EC 2.2.1.2). Catalysed by transaldolase: P423_00035, P423_13585.
(8) D-Erythrose 4-phosphate + D-Xylulose 5-phosphate <=> D-Fructose 6-phosphate + D-Glyceraldehyde 3-phosphate. D-Fructose 6-phosphate + D-Glyceraldehyde 3-phosphate <=> D-Erythrose 4-phosphate + D-Xylulose 5-phosphate (R01067, EC 2.2.1.1). Catalysed by transketolase: P423_02845, P423_02850, P423_13590, P423_16100, P423_21210.
(9) D-Fructose 6-phosphate <=> alpha-D-Glucose 6-phosphate. alpha-D-Glucose 6-phosphate <=> D-Fructose 6-phosphate (R13199, EC 5.3.1.9). Catalysed by glucose-6-phosphate isomerase: pgi (P423_22335).
(10) alpha-D-Glucose 6-phosphate <=> beta-D-Glucose 6-phosphate (R02739, EC 5.1.3.15, 5.3.1.9). Catalysed by glucose-6-phosphate 1-epimerase: P423_09470; glucose-6-phosphate isomerase: pgi.

## Lysine degradation, bacteria, L-lysine => succinate (module M00956, complete in this genome)
(1) L-Lysine <=> Cadaverine. L-Lysine <=> Cadaverine + CO2 (R00462, EC 4.1.1.18). Catalysed by lysine decarboxylase: P423_00990, P423_23025.
(2) Cadaverine <=> 5-Aminopentanal. Cadaverine + 2-Oxoglutarate <=> 5-Aminopentanal + L-Glutamate (R12214, EC 2.6.1.82). Catalysed by putrescine aminotransferase: P423_17360.
(3) 5-Aminopentanal <=> 5-Aminopentanoate. 5-Aminopentanal + NAD+ + H2O <=> 5-Aminopentanoate + NADH + H+ (R12215, EC 1.2.1.19). Catalysed by aminobutyraldehyde dehydrogenase: P423_08095.
(4) 5-Aminopentanoate <=> 5-Oxopentanoate. 5-Aminopentanoate + 2-Oxoglutarate <=> 5-Oxopentanoate + L-Glutamate (R02274, EC 2.6.1.48). Catalysed by 4-aminobutyrate aminotransferase / (S)-3-amino-2-methylpropionate transaminase / 5-aminovalerate transaminase: P423_14585.
(5) 5-Oxopentanoate <=> Glutarate. 5-Oxopentanoate + NAD+ + H2O <=> Glutarate + NADH + H+ (R02401, EC 1.2.1.20). Catalysed by succinate-semialdehyde dehydrogenase / glutarate-semialdehyde dehydrogenase: gabD (P423_14580).
(6) Glutarate + 2-Oxoglutarate <=> (S)-2-Hydroxyglutarate + Succinate. Glutarate + 2-Oxoglutarate + Oxygen <=> (S)-2-Hydroxyglutarate + Succinate + CO2 (R12216, EC 1.14.11.64). Catalysed by glutarate dioxygenase: P423_14570.
(7) (S)-2-Hydroxyglutarate <=> 2-Oxoglutarate. (S)-2-Hydroxyglutarate + Quinone <=> 2-Oxoglutarate + Hydroquinone (R12217, EC 1.1.5.13). Catalysed by (S)-2-hydroxyglutarate dehydrogenase: P423_14575.

## Trans-cinnamate degradation, trans-cinnamate => acetyl-CoA (module M00545, complete in this genome)
(1) trans-Cinnamate <=> cis-3-(3-Carboxyethenyl)-3,5-cyclohexadiene-1,2-diol. Reaction R06783. No gene is listed for this step.
(2) cis-3-(3-Carboxyethenyl)-3,5-cyclohexadiene-1,2-diol <=> trans-2,3-Dihydroxycinnamate. Reaction R06785. No gene is listed for this step.
(3) From the substrate of step 1: trans-Cinnamate => trans-3-Hydroxycinnamate. Reaction R06781. No gene is listed for this step.
(4) trans-3-Hydroxycinnamate <=> trans-2,3-Dihydroxycinnamate. trans-3-Hydroxycinnamate + Oxygen + NADH + H+ <=> trans-2,3-Dihydroxycinnamate + H2O + NAD+ (R06787, EC 1.14.13.127). Catalysed by 3-(3-hydroxy-phenyl)propionate hydroxylase: mhpA (P423_01825).
(5) trans-2,3-Dihydroxycinnamate <=> 2-Hydroxy-6-ketononatrienedioate. trans-2,3-Dihydroxycinnamate + Oxygen <=> 2-Hydroxy-6-ketononatrienedioate (R06788, EC 1.13.11.16). Catalysed by 2,3-dihydroxyphenylpropionate 1,2-dioxygenase: mhpB (P423_01830).
(6) 2-Hydroxy-6-ketononatrienedioate <=> 2-Hydroxy-2,4-pentadienoate. 2-Hydroxy-6-ketononatrienedioate + H2O <=> 2-Hydroxy-2,4-pentadienoate + Fumarate (R06789, EC 3.7.1.14). Catalysed by 2-hydroxy-6-oxonona-2,4-dienedioate hydrolase: P423_01835.
(7) 2-Hydroxy-2,4-pentadienoate <=> 4-Hydroxy-2-oxopentanoate. 2-Hydroxy-2,4-pentadienoate + H2O <=> 4-Hydroxy-2-oxopentanoate (R02601, EC 4.2.1.80). Catalysed by 2-keto-4-pentenoate hydratase: P423_01840.
(8) 4-Hydroxy-2-oxopentanoate <=> Acetaldehyde. Acetaldehyde + Pyruvate <=> 4-Hydroxy-2-oxopentanoate (R00750, EC 4.1.3.39). Catalysed by 4-hydroxy 2-oxovalerate aldolase: P423_01850.
(9) Acetaldehyde <=> Acetyl-CoA. Acetaldehyde + CoA + NAD+ <=> Acetyl-CoA + NADH + H+ (R00228, EC 1.2.1.10). Catalysed by aldehyde dehydrogenase: P423_13540; acetaldehyde dehydrogenase / alcohol dehydrogenase: P423_07010; acetaldehyde dehydrogenase: P423_01845.

## Methylcitrate cycle (module M00982, complete in this genome)
(1) Oxaloacetate + Propanoyl-CoA <=> 2-Methylcitrate. 2-Methylcitrate + CoA <=> Propanoyl-CoA + Oxaloacetate + H2O (R00931, EC 2.3.3.5). Catalysed by 2-methylcitrate synthase: P423_01775.
(2) 2-Methylcitrate <=> 2-Methyl-trans-aconitate. Reaction R11263. No gene is listed for this step.
(3) 2-Methyl-trans-aconitate <=> (Z)-But-2-ene-1,2,3-tricarboxylate. Reaction R11264. No gene is listed for this step.
* Alternative to steps 2-3: 2-Methylcitrate <=> (Z)-But-2-ene-1,2,3-tricarboxylate. 2-Methylcitrate <=> (Z)-But-2-ene-1,2,3-tricarboxylate + H2O (R04424, EC 4.2.1.79). Catalysed by 2-methylcitrate dehydratase: prpD (P423_01780).
(4) (Z)-But-2-ene-1,2,3-tricarboxylate <=> (2S,3R)-3-Hydroxybutane-1,2,3-tricarboxylate. (2S,3R)-3-Hydroxybutane-1,2,3-tricarboxylate <=> (Z)-But-2-ene-1,2,3-tricarboxylate + H2O (R04425, EC 4.2.1.99). Catalysed by aconitate hydratase 2 / 2-methylisocitrate dehydratase: P423_00635; aconitate hydratase A / 2-methylisocitrate dehydratase: P423_07545.
(5) (2S,3R)-3-Hydroxybutane-1,2,3-tricarboxylate <=> Succinate. (2S,3R)-3-Hydroxybutane-1,2,3-tricarboxylate <=> Pyruvate + Succinate (R00409, EC 4.1.3.30). Catalysed by isocitrate/methylisocitrate lyase: P423_22245; methylisocitrate lyase: prpB (P423_01770).
(6) Succinate <=> Fumarate. Quinone + Succinate <=> Hydroquinone + Fumarate (R02164, EC 1.3.5.1). Catalysed by succinate dehydrogenase flavoprotein subunit: sdhA (P423_03560); succinate dehydrogenase iron-sulfur subunit: sdhB (P423_03565); succinate dehydrogenase cytochrome b subunit: sdhC (P423_03550); succinate dehydrogenase membrane anchor subunit: sdhD (P423_03555); succinate dehydrogenase flavoprotein subunit: P423_23150; succinate dehydrogenase iron-sulfur subunit: P423_23145; succinate dehydrogenase subunit C: P423_23140; succinate dehydrogenase subunit D: P423_23135.
(7) Fumarate <=> (S)-Malate. (S)-Malate <=> Fumarate + H2O (R01082, EC 4.2.1.2). Catalysed by fumarate hydratase D: P423_08950; fumarate hydratase, class I: P423_08630, P423_22935; fumarate hydratase, class II: fumC (P423_08625); fumarate hydratase E: P423_16065.
(8) (S)-Malate <=> Oxaloacetate. (S)-Malate + NAD+ <=> Oxaloacetate + NADH + H+ (R00342, EC 1.1.1.37). Catalysed by malate dehydrogenase: P423_18110. Alternatively: (S)-Malate + Quinone <=> Oxaloacetate + Hydroquinone (R00361, EC 1.1.5.4). Catalysed by malate dehydrogenase (quinone): P423_12400.

## Ascorbate degradation, ascorbate => D-xylulose-5P (module M00550, complete in this genome)
(1) Ascorbate <=> L-Ascorbate 6-phosphate. Protein N(pi)-phospho-L-histidine + Ascorbate <=> Protein histidine + L-Ascorbate 6-phosphate (R07671, EC 2.7.1.194). Catalysed by ascorbate PTS system EIIA or EIIAB component: P423_23350; ascorbate PTS system EIIB component: P423_23345; ascorbate PTS system EIIC component: P423_23340, P423_23795.
(2) L-Ascorbate 6-phosphate <=> 3-Dehydro-L-gulonate 6-phosphate. L-Ascorbate 6-phosphate + H2O <=> 3-Dehydro-L-gulonate 6-phosphate (R07677, EC 3.1.1.-). Catalysed by L-ascorbate 6-phosphate lactonase: P423_23335.
(3) 3-Dehydro-L-gulonate 6-phosphate <=> L-Xylulose 5-phosphate. 3-Dehydro-L-gulonate 6-phosphate + H+ <=> L-Xylulose 5-phosphate + CO2 (R07125, EC 4.1.1.85). Catalysed by 3-dehydro-L-gulonate-6-phosphate decarboxylase: ulaD (P423_19925), ulaD (P423_23355).
(4) L-Xylulose 5-phosphate <=> L-Ribulose 5-phosphate. L-Ribulose 5-phosphate <=> L-Xylulose 5-phosphate (R03244, EC 5.1.3.22). Catalysed by L-ribulose-5-phosphate 3-epimerase: P423_19930, P423_23360.
(5) L-Ribulose 5-phosphate <=> D-Xylulose 5-phosphate (R05850, EC 5.1.3.4). Catalysed by L-ribulose-5-phosphate 4-epimerase: araD (P423_00305), araD (P423_19935), sgaE (P423_23365).

## Galacturonate degradation, bacteria, galacturonate => pyruvate + glyceraldehyde-3P (module M00631, complete in this genome)
(1) D-Galacturonate <=> D-Tagaturonate (R01983, EC 5.3.1.12). Catalysed by glucuronate isomerase: P423_17455.
(2) D-Tagaturonate <=> D-Altronate. D-Altronate + NAD+ <=> D-Tagaturonate + NADH + H+ (R02555, EC 1.1.1.58). Catalysed by tagaturonate reductase: P423_08355.
(3) D-Altronate <=> 2-Dehydro-3-deoxy-D-gluconate. D-Altronate <=> 2-Dehydro-3-deoxy-D-gluconate + H2O (R01540, EC 4.2.1.7). Catalysed by altronate hydrolase: P423_17450; altronate dehydratase large subunit: P423_03525.
(4) 2-Dehydro-3-deoxy-D-gluconate <=> 2-Dehydro-3-deoxy-6-phospho-D-gluconate. ATP + 2-Dehydro-3-deoxy-D-gluconate <=> ADP + 2-Dehydro-3-deoxy-6-phospho-D-gluconate (R01541, EC 2.7.1.45). Catalysed by 2-dehydro-3-deoxygluconokinase: P423_19620.
(5) 2-Dehydro-3-deoxy-6-phospho-D-gluconate <=> Pyruvate + D-Glyceraldehyde 3-phosphate. 2-Dehydro-3-deoxy-6-phospho-D-gluconate <=> D-Glyceraldehyde 3-phosphate + Pyruvate (R05605, EC 4.1.2.14). Catalysed by 2-dehydro-3-deoxyphosphogluconate aldolase / (4S)-4-hydroxy-2-oxoglutarate aldolase: P423_09815.

## Assimilatory sulfate reduction, sulfate => H2S (module M00176, complete in this genome)
(1) Sulfate <=> Adenylyl sulfate. ATP + Sulfate <=> Diphosphate + Adenylyl sulfate (R00529, EC 2.7.7.4). Catalysed by sulfate adenylyltransferase subunit 1: cysN (P423_15080); sulfate adenylyltransferase subunit 2: P423_15085.
(2) Adenylyl sulfate <=> 3'-Phosphoadenylyl sulfate. ATP + Adenylyl sulfate <=> ADP + 3'-Phosphoadenylyl sulfate (R00509, EC 2.7.1.25). Catalysed by adenylylsulfate kinase: P423_15075.
(3) 3'-Phosphoadenylyl sulfate <=> Sulfite. Thioredoxin + 3'-Phosphoadenylyl sulfate <=> Thioredoxin disulfide + Sulfite + Adenosine 3',5'-bisphosphate (R02021, EC 1.8.4.8). Catalysed by phosphoadenosine phosphosulfate reductase: P423_15100.
(4) Sulfite <=> Hydrogen sulfide. Hydrogen sulfide + 3 NADP+ + 3 H2O <=> Sulfite + 3 NADPH + 3 H+ (R00858, EC 1.8.1.2). Catalysed by sulfite reductase (NADPH) flavoprotein alpha-component: cysJ (P423_15110); sulfite reductase (NADPH) hemoprotein beta-component: P423_15105.

## Dissimilatory nitrate reduction, nitrate => ammonia (module M00530, complete in this genome)
(1) Nitrate => Nitrite. Nitrite + Acceptor + H2O <=> Nitrate + Reduced acceptor (R00798, EC 1.7.99.-). Catalysed by nitrate reductase / nitrite oxidoreductase, alpha subunit: narZ (P423_06910), narZ (P423_08175); nitrate reductase / nitrite oxidoreductase, beta subunit: narH (P423_06915), narH (P423_08170); nitrate reductase gamma subunit: narI (P423_06925), narI (P423_08160); nitrate reductase (cytochrome): P423_12380; nitrate reductase (cytochrome), electron transfer subunit: napB (P423_12365). Alternatively: Nitrate + Hydroquinone <=> Nitrite + Quinone + H2O (R09497, EC 1.7.5.1). Catalysed by nitrate reductase / nitrite oxidoreductase, alpha subunit: narZ; nitrate reductase / nitrite oxidoreductase, beta subunit: narH; nitrate reductase gamma subunit: narI. Alternatively: 2 Ferrocytochrome + Nitrate <=> 2 Ferricytochrome + Nitrite + H2O (R03071, EC 1.9.6.1). Catalysed by nitrate reductase (cytochrome): P423_12380.
(2) Nitrite <=> Ammonia. Ammonia + 3 NAD+ + 2 H2O <=> Nitrite + 3 NADH + 3 H+ (R00787, EC 1.7.1.15). Catalysed by nitrite reductase (NADH) large subunit: P423_18800; nitrite reductase (NADH) small subunit: nirD (P423_18805). Alternatively: Ammonia + 2 H2O + 6 Ferricytochrome c <=> Nitrite + 6 Ferrocytochrome c + 6 H+ (R05712, EC 1.7.2.2). Catalysed by nitrite reductase (cytochrome c-552): nrfA (P423_22645).

## Phosphate acetyltransferase-acetate kinase pathway, acetyl-CoA => acetate (module M00579, complete in this genome)
(1) Acetyl-CoA <=> Acetyl phosphate. Acetyl-CoA + Orthophosphate <=> CoA + Acetyl phosphate (R00230, EC 2.3.1.8). Catalysed by phosphate acetyltransferase: P423_12825.
(2) Acetyl phosphate <=> Acetate. ATP + Acetate <=> ADP + Acetyl phosphate (R00315, EC 2.7.2.1). Catalysed by acetate kinase: P423_12820.

## Reductive citrate cycle (Arnon-Buchanan cycle) (module M00173, partly present)
(1) Acetyl-CoA <=> Pyruvate. 2 Reduced ferredoxin + Acetyl-CoA + CO2 + 2 H+ <=> 2 Oxidized ferredoxin + Pyruvate + CoA (R01196, EC 1.2.7.1). Catalysed by pyruvate-ferredoxin/flavodoxin oxidoreductase: P423_07900. Alternatively: Pyruvate + CoA + Oxidized flavodoxin <=> Acetyl-CoA + CO2 + Reduced flavodoxin (R10866, EC 1.2.8.1). Catalysed by pyruvate-ferredoxin/flavodoxin oxidoreductase: P423_07900.
(2) Pyruvate <=> Phosphoenolpyruvate. ATP + Pyruvate + H2O <=> AMP + Phosphoenolpyruvate + Orthophosphate (R00199, EC 2.7.9.2). Catalysed by pyruvate, water dikinase: P423_09085.
(3) Phosphoenolpyruvate <=> Oxaloacetate. Orthophosphate + Oxaloacetate <=> H2O + Phosphoenolpyruvate + CO2 (R00345, EC 4.1.1.31). Catalysed by phosphoenolpyruvate carboxylase: P423_21940.
(4) Oxaloacetate <=> (S)-Malate. Reaction R00342 (P423_18110), as in step 8 of module M00982.
(5) (S)-Malate <=> Fumarate. Reaction R01082 (P423_08950, P423_08630, P423_22935, fumC, P423_16065), as in step 7 of module M00982.
(6) Fumarate <=> Succinate. Reaction R02164 (sdhA, sdhB, sdhC, sdhD, P423_23150, P423_23145, P423_23140, P423_23135), as in step 6 of module M00982.
(7) Succinate <=> Succinyl-CoA. ATP + Succinate + CoA <=> ADP + Orthophosphate + Succinyl-CoA (R00405, EC 6.2.1.5). Catalysed by succinyl-CoA synthetase alpha subunit: P423_03585, P423_22535; succinyl-CoA synthetase beta subunit: sucC (P423_03580), sucC (P423_22530).
(8) Succinyl-CoA <=> 2-Oxoglutarate. Reaction R01197. No gene is listed for this step.
(9) 2-Oxoglutarate <=> Isocitrate. Isocitrate + NADP+ <=> 2-Oxoglutarate + CO2 + NADPH + H+ (R00267, EC 1.1.1.42). Catalysed by isocitrate dehydrogenase: P423_06095.
(10) Isocitrate <=> cis-Aconitate. Isocitrate <=> cis-Aconitate + H2O (R01900, EC 4.2.1.3). Catalysed by aconitate hydratase: P423_03815, P423_07545; aconitate hydratase 2 / 2-methylisocitrate dehydratase: P423_00635.
(11) cis-Aconitate <=> Citrate. Citrate <=> cis-Aconitate + H2O (R01325, EC 4.2.1.3). Catalysed by aconitate hydratase: P423_03815, P423_07545; aconitate hydratase 2 / 2-methylisocitrate dehydratase: P423_00635.
(12) Citrate <=> (3S)-Citryl-CoA. Reaction R01322. No gene is listed for this step.
(13) (3S)-Citryl-CoA <=> Oxaloacetate + Acetyl-CoA. Reaction R00354. No gene is listed for this step.

## Reductive pentose phosphate cycle (Calvin cycle) (module M00165, partly present)
(1) CO2 + D-Ribulose 1,5-bisphosphate <=> 3-Phospho-D-glycerate. Reaction R00024. No gene is listed for this step.
(2) 3-Phospho-D-glycerate <=> 3-Phospho-D-glyceroyl phosphate. ATP + 3-Phospho-D-glycerate <=> ADP + 3-Phospho-D-glyceroyl phosphate (R01512, EC 2.7.2.3). Catalysed by phosphoglycerate kinase: P423_16025.
(3) 3-Phospho-D-glyceroyl phosphate <=> D-Glyceraldehyde 3-phosphate. D-Glyceraldehyde 3-phosphate + Orthophosphate + NAD+ <=> 3-Phospho-D-glyceroyl phosphate + NADH + H+ (R01061, EC 1.2.1.12). Catalysed by glyceraldehyde 3-phosphate dehydrogenase (phosphorylating): P423_07970, P423_09465.
(4) D-Glyceraldehyde 3-phosphate <=> Glycerone phosphate (R01015, EC 5.3.1.1). Catalysed by triosephosphate isomerase (TIM): P423_21740.
(5) D-Glyceraldehyde 3-phosphate + Glycerone phosphate <=> D-Fructose 1,6-bisphosphate. D-Fructose 1,6-bisphosphate <=> Glycerone phosphate + D-Glyceraldehyde 3-phosphate (R01068, EC 4.1.2.13). Catalysed by fructose-bisphosphate aldolase, class II: P423_16020, P423_20300, kbaY (P423_20305); fructose-bisphosphate aldolase, class I: P423_11830.
(6) D-Fructose 1,6-bisphosphate <=> D-Fructose 6-phosphate. D-Fructose 1,6-bisphosphate + H2O <=> D-Fructose 6-phosphate + Orthophosphate (R00762, EC 3.1.3.11). Catalysed by fructose-1,6-bisphosphatase II: P423_16070, P423_21770; fructose-1,6-bisphosphatase I: P423_23570.
(7) D-Fructose 6-phosphate + D-Glyceraldehyde 3-phosphate <=> D-Erythrose 4-phosphate + D-Xylulose 5-phosphate. Reaction R01067 (P423_02845, P423_02850, P423_13590, P423_16100, P423_21210), as in step 8 of module M00004.
(8) D-Erythrose 4-phosphate + Glycerone phosphate <=> Sedoheptulose 1,7-bisphosphate. Sedoheptulose 1,7-bisphosphate <=> Glycerone phosphate + D-Erythrose 4-phosphate (R01829, EC 4.1.2.13). Catalysed by fructose-bisphosphate aldolase, class II: P423_16020, P423_20300, kbaY; fructose-bisphosphate aldolase, class I: P423_11830.
(9) From the product of step 7: D-Erythrose 4-phosphate + D-Fructose 6-phosphate <=> Sedoheptulose 7-phosphate + D-Glyceraldehyde 3-phosphate. Reaction R08575 (P423_00035, P423_13585), as in step 7 of module M00004.
(10) From the product of step 8: Sedoheptulose 1,7-bisphosphate <=> Sedoheptulose 7-phosphate. Reaction R01845. No gene is listed for this step.
(11) Sedoheptulose 7-phosphate + D-Glyceraldehyde 3-phosphate <=> D-Ribose 5-phosphate + D-Xylulose 5-phosphate. Reaction R01641 (P423_02845, P423_02850, P423_13590, P423_16100, P423_21210), as in step 6 of module M00004.
(12) D-Ribose 5-phosphate <=> D-Ribulose 5-phosphate. Reaction R01056 (P423_15980, P423_22780), as in step 5 of module M00004.
(13) From the product of step 11: D-Xylulose 5-phosphate <=> D-Ribulose 5-phosphate. Reaction R01529 (P423_18875), as in step 4 of module M00004.
(14) D-Ribulose 5-phosphate <=> D-Ribulose 1,5-bisphosphate. Reaction R01523. No gene is listed for this step.

## Lysine degradation, bacteria, L-lysine => glutarate => succinate/acetyl-CoA (module M00957, partly present)
(1) L-Lysine <=> 5-Aminopentanamide. Reaction R00449. No gene is listed for this step.
(2) 5-Aminopentanamide <=> 5-Aminopentanoate. Reaction R02273. No gene is listed for this step.
(3) 5-Aminopentanoate <=> 5-Oxopentanoate. Reaction R02274 (P423_14585), as in step 4 of module M00956.
(4) 5-Oxopentanoate <=> Glutarate. Reaction R02401 (gabD), as in step 5 of module M00956.
(5) Glutarate + 2-Oxoglutarate <=> (S)-2-Hydroxyglutarate + Succinate. Reaction R12216 (P423_14570), as in step 6 of module M00956.
(6) (S)-2-Hydroxyglutarate <=> 2-Oxoglutarate. Reaction R12217 (P423_14575), as in step 7 of module M00956.
(7) From the product of step 4: Glutarate <=> Glutaryl-CoA. Reaction R13035. No gene is listed for this step.
(8) Glutaryl-CoA <=> Crotonoyl-CoA. Reaction R02488. No gene is listed for this step.
(9) Crotonoyl-CoA <=> (S)-3-Hydroxybutanoyl-CoA. (S)-3-Hydroxybutanoyl-CoA <=> Crotonoyl-CoA + H2O (R03026, EC 4.2.1.17). Catalysed by 3-hydroxyacyl-CoA dehydrogenase / enoyl-CoA hydratase / 3-hydroxybutyryl-CoA epimerase: fadJ (P423_13035); 3-hydroxyacyl-CoA dehydrogenase / enoyl-CoA hydratase / 3-hydroxybutyryl-CoA epimerase / enoyl-CoA isomerase: fadB (P423_21370).
(10) (S)-3-Hydroxybutanoyl-CoA <=> Acetoacetyl-CoA. (S)-3-Hydroxybutanoyl-CoA + NAD+ <=> Acetoacetyl-CoA + NADH + H+ (R01975, EC 1.1.1.35). Catalysed by 3-hydroxyacyl-CoA dehydrogenase / enoyl-CoA hydratase / 3-hydroxybutyryl-CoA epimerase: fadJ; 3-hydroxyacyl-CoA dehydrogenase / enoyl-CoA hydratase / 3-hydroxybutyryl-CoA epimerase / enoyl-CoA isomerase: fadB.
(11) Acetoacetyl-CoA <=> Acetyl-CoA. 2 Acetyl-CoA <=> CoA + Acetoacetyl-CoA (R00238, EC 2.3.1.16, 2.3.1.9). Catalysed by acetyl-CoA C-acetyltransferase: P423_12470, P423_15720; acetyl-CoA acyltransferase: fadI (P423_13040), fadA (P423_21365).

## Formaldehyde assimilation, ribulose monophosphate pathway (module M00345, partly present)
(1) D-Ribulose 5-phosphate + Formaldehyde <=> D-arabino-Hex-3-ulose 6-phosphate. Reaction R05338. No gene is listed for this step.
(2) D-arabino-Hex-3-ulose 6-phosphate <=> D-Fructose 6-phosphate (R05339, EC 5.3.1.27). Catalysed by 6-phospho-3-hexuloisomerase: P423_21200.
(3) D-Fructose 6-phosphate <=> D-Fructose 1,6-bisphosphate. ATP + D-Fructose 6-phosphate <=> ADP + D-Fructose 1,6-bisphosphate (R00756, EC 2.7.1.11). Catalysed by 6-phosphofructokinase 1: P423_21720; 6-phosphofructokinase 2: P423_09180.
(4) D-Fructose 1,6-bisphosphate <=> D-Glyceraldehyde 3-phosphate. Reaction R01068 (P423_16020, P423_20300, kbaY, P423_11830), as in step 5 of module M00165.

## Further reactions
* Acetyl-CoA <=> Malonyl-CoA. ATP + Acetyl-CoA + HCO3- <=> ADP + Orthophosphate + Malonyl-CoA (R00742, EC 6.4.1.2). Catalysed by acetyl-CoA carboxylase, biotin carboxylase subunit: P423_18210; acetyl-CoA carboxylase carboxyl transferase subunit alpha: P423_00985; acetyl-CoA carboxylase carboxyl transferase subunit beta: P423_12915; acetyl-CoA carboxylase biotin carboxyl carrier protein: P423_18205.
* 3-Hydroxypropionyl-CoA <=> Propenoyl-CoA. 3-Hydroxypropionyl-CoA <=> Propenoyl-CoA + H2O (R03045, EC 4.2.1.17). Catalysed by 3-hydroxyacyl-CoA dehydrogenase / enoyl-CoA hydratase / 3-hydroxybutyryl-CoA epimerase: fadJ; 3-hydroxyacyl-CoA dehydrogenase / enoyl-CoA hydratase / 3-hydroxybutyryl-CoA epimerase / enoyl-CoA isomerase: fadB.
* Propenoyl-CoA <=> Propanoyl-CoA. Propanoyl-CoA + NADP+ <=> Propenoyl-CoA + NADPH + H+ (R00919, EC 1.3.1.-). Catalysed by acrylyl-CoA reductase (NADPH): P423_18190.
* (R)-Methylmalonyl-CoA <=> Succinyl-CoA (R00833, EC 5.4.99.2). Catalysed by methylmalonyl-CoA mutase: P423_15995.
* Oxaloacetate + Acetyl-CoA <=> Citrate. Citrate + CoA <=> Acetyl-CoA + H2O + Oxaloacetate (R00351, EC 2.3.3.1, 2.3.3.5). Catalysed by citrate synthase: gltA (P423_03545); 2-methylcitrate synthase: P423_01775.
* Isocitrate <=> Oxalosuccinate. Isocitrate + NADP+ <=> Oxalosuccinate + NADPH + H+ (R01899, EC 1.1.1.42). Catalysed by isocitrate dehydrogenase: P423_06095.
* Oxalosuccinate <=> 2-Oxoglutarate. Oxalosuccinate <=> 2-Oxoglutarate + CO2 (R00268, EC 1.1.1.42). Catalysed by isocitrate dehydrogenase: P423_06095.
* 2-Oxoglutarate <=> L-Glutamate. L-Glutamate + NADP+ + H2O <=> 2-Oxoglutarate + Ammonia + NADPH + H+ (R00248, EC 1.4.1.13, 1.4.1.4). Catalysed by glutamate dehydrogenase (NADP+): P423_09375; glutamate synthase (NADPH) large chain: gltB (P423_18030); glutamate synthase (NADPH) small chain: P423_18035.
* L-Lysine <=> D-Lysine (R00460, EC 5.1.1.10). Catalysed by amino-acid racemase: P423_15700.
* 2-Oxoadipate <=> (R)-2-Hydroxyglutarate. 2-Oxoadipate + Oxygen <=> (R)-2-Hydroxyglutarate + CO2 (R13011, EC 1.13.11.93). Catalysed by 2-oxoadipate dioxygenase/decarboxylase: P423_08005.
* (R)-2-Hydroxyglutarate <=> 2-Oxoglutarate (R13036, EC 1.1.-.-). Catalysed by (R)-2-hydroxyglutarate dehydrogenase: P423_09010.
* Glycine <=> L-Serine. 5,10-Methylenetetrahydrofolate + Glycine + H2O <=> Tetrahydrofolate + L-Serine (R00945, EC 2.1.2.1). Catalysed by glycine hydroxymethyltransferase: glyA (P423_13955).
* Hydroxypyruvate <=> D-Glycerate. D-Glycerate + NAD+ <=> Hydroxypyruvate + NADH + H+ (R01388, EC 1.1.1.81). Catalysed by glyoxylate/hydroxypyruvate/2-ketogluconate reductase: P423_19780; glyoxylate/hydroxypyruvate reductase: ghrA (P423_05580).
* D-Glycerate <=> 2-Phospho-D-glycerate. D-Glycerate + ATP <=> 2-Phospho-D-glycerate + ADP (R08572, EC 2.7.1.165). Catalysed by glycerate 2-kinase: P423_02615, P423_17595.
* 2-Phospho-D-glycerate <=> Phosphoenolpyruvate. 2-Phospho-D-glycerate <=> Phosphoenolpyruvate + H2O (R00658, EC 4.2.1.11). Catalysed by enolase 1/2/3: eno (P423_15210).
* 5-Carboxy-2-pentenoyl-CoA <=> (3S)-3-Hydroxyadipyl-CoA. 5-Carboxy-2-pentenoyl-CoA + H2O <=> (3S)-3-Hydroxyadipyl-CoA (R06942, EC 4.2.1.17). Catalysed by 3-hydroxyacyl-CoA dehydrogenase / enoyl-CoA hydratase / 3-hydroxybutyryl-CoA epimerase: fadJ; 3-hydroxyacyl-CoA dehydrogenase / enoyl-CoA hydratase / 3-hydroxybutyryl-CoA epimerase / enoyl-CoA isomerase: fadB.
* (3S)-3-Hydroxyadipyl-CoA <=> 3-Oxoadipyl-CoA. (3S)-3-Hydroxyadipyl-CoA + NAD+ <=> 3-Oxoadipyl-CoA + NADH + H+ (R06941, EC 1.1.1.35). Catalysed by 3-hydroxyacyl-CoA dehydrogenase / enoyl-CoA hydratase / 3-hydroxybutyryl-CoA epimerase: fadJ; 3-hydroxyacyl-CoA dehydrogenase / enoyl-CoA hydratase / 3-hydroxybutyryl-CoA epimerase / enoyl-CoA isomerase: fadB.
* 3-Oxoadipyl-CoA <=> Succinyl-CoA. Succinyl-CoA + Acetyl-CoA <=> CoA + 3-Oxoadipyl-CoA (R00829, EC 2.3.1.16). Catalysed by acetyl-CoA acyltransferase: fadI, fadA.
* Acetate <=> Acetyl-CoA. ATP + Acetate + CoA <=> AMP + Diphosphate + Acetyl-CoA (R00235, EC 6.2.1.1). Catalysed by acetyl-CoA synthetase: P423_22640.
* CO2 <=> Formate. CO2 + Hydrogen <=> Formate (R12754, EC 1.17.98.5). Catalysed by formate dehydrogenase (hydrogenase) / hydrogen-dependent carbon dioxide reductase: P423_22710, P423_22715.
* 10-Formyltetrahydrofolate <=> 5,10-Methenyltetrahydrofolate. 5,10-Methenyltetrahydrofolate + H2O <=> 10-Formyltetrahydrofolate + H+ (R01655, EC 3.5.4.9). Catalysed by methylenetetrahydrofolate dehydrogenase (NADP+) / methenyltetrahydrofolate cyclohydrolase: P423_02695.
* 5,10-Methenyltetrahydrofolate <=> 5,10-Methylenetetrahydrofolate. 5,10-Methylenetetrahydrofolate + NADP+ <=> 5,10-Methenyltetrahydrofolate + NADPH (R01220, EC 1.5.1.5). Catalysed by methylenetetrahydrofolate dehydrogenase (NADP+) / methenyltetrahydrofolate cyclohydrolase: P423_02695.
* 5,10-Methylenetetrahydrofolate <=> 5-Methyltetrahydrofolate. 5-Methyltetrahydrofolate + NAD+ <=> 5,10-Methylenetetrahydrofolate + NADH + H+ (R07168, EC 1.5.1.54). Catalysed by methylenetetrahydrofolate reductase (NADH): metF (P423_21865).
* (2R)-3-Sulfolactate <=> 3-Sulfopyruvate. (2R)-3-Sulfolactate + NAD+ <=> 3-Sulfopyruvate + NADH + H+ (R07136, EC 1.1.1.37). Catalysed by malate dehydrogenase: P423_18110.
* D-Galactonate <=> 2-Dehydro-3-deoxy-D-galactonate. D-Galactonate <=> 2-Dehydro-3-deoxy-D-galactonate + H2O (R03033, EC 4.2.1.6). Catalysed by galactonate dehydratase: P423_20505.
* L-Aspartate <=> 4-Phospho-L-aspartate. ATP + L-Aspartate <=> ADP + 4-Phospho-L-aspartate (R00480, EC 2.7.2.4). Catalysed by aspartate kinase: P423_22330; bifunctional aspartokinase / homoserine dehydrogenase 1: thrA (P423_00005); bifunctional aspartokinase / homoserine dehydrogenase 2: metL (P423_21845).
* 4-Phospho-L-aspartate <=> L-Aspartate 4-semialdehyde. L-Aspartate 4-semialdehyde + Orthophosphate + NADP+ <=> 4-Phospho-L-aspartate + NADPH + H+ (R02291, EC 1.2.1.11). Catalysed by aspartate-semialdehyde dehydrogenase: P423_19125.
* 6-Phospho-D-gluconate <=> 2-Dehydro-3-deoxy-6-phospho-D-gluconate. 6-Phospho-D-gluconate <=> 2-Dehydro-3-deoxy-6-phospho-D-gluconate + H2O (R02036, EC 4.2.1.12). Catalysed by phosphogluconate dehydratase: P423_09820.
* Oxaloacetate <=> Phosphoenolpyruvate. ATP + Oxaloacetate <=> ADP + Phosphoenolpyruvate + CO2 (R00341, EC 4.1.1.49). Catalysed by phosphoenolpyruvate carboxykinase (ATP): P423_18970.
* (S)-Malate <=> Pyruvate + CO2. (S)-Malate + NADP+ <=> Pyruvate + CO2 + NADPH + H+ (R00216, EC 1.1.1.40). Catalysed by malate dehydrogenase (oxaloacetate-decarboxylating)(NADP+): P423_13580.
* Acetaldehyde <=> Acetate. Acetaldehyde + NADP+ + H2O <=> Acetate + NADPH + H+ (R00711, EC 1.2.1.-). Catalysed by aldehyde dehydrogenase: P423_19955.
* Ethylene glycol <=> Glycolaldehyde. Ethylene glycol + NAD+ <=> Glycolaldehyde + NADH + H+ (R01781, EC 1.1.1.77). Catalysed by lactaldehyde reductase: P423_15305.
* Glycolaldehyde <=> Glycolate. Glycolaldehyde + NAD+ + H2O <=> Glycolate + NADH + H+ (R01333, EC 1.2.1.21). Catalysed by lactaldehyde dehydrogenase / glycolaldehyde dehydrogenase: P423_07965.
* Glycolate <=> Glyoxylate. Glycolate + NADP+ <=> Glyoxylate + NADPH + H+ (R00465, EC 1.1.1.79). Catalysed by glyoxylate/hydroxypyruvate/2-ketogluconate reductase: P423_19780; glyoxylate/hydroxypyruvate reductase: ghrA.
* Glycolate <=> Glyoxylate. Glycolate + Oxygen <=> Glyoxylate + Hydrogen peroxide (R00475, EC 1.1.3.15). Catalysed by glycolate dehydrogenase FAD-linked subunit: P423_16805; glycolate dehydrogenase FAD-binding subunit: glcE (P423_16800); glycolate dehydrogenase iron-sulfur subunit: glcF (P423_16795).
* Glycolate <=> Glyoxylate. Glycolate + Acceptor <=> Glyoxylate + Reduced acceptor (R00476, EC 1.1.99.14). Catalysed by glycolate dehydrogenase FAD-linked subunit: P423_16805; glycolate dehydrogenase FAD-binding subunit: glcE; glycolate dehydrogenase iron-sulfur subunit: glcF.
* Succinate + 2-Hydroxy-2,4-pentadienoate <=> 2-Hydroxy-6-oxonona-2,4-diene-1,9-dioate. 2-Hydroxy-2,4-pentadienoate + Succinate <=> 2-Hydroxy-6-oxonona-2,4-diene-1,9-dioate + H2O (R02603, EC 3.7.1.14). Catalysed by 2-hydroxy-6-oxonona-2,4-dienedioate hydrolase: P423_01835.
* (S)-Malate <=> Glyoxylate. (S)-Malate + CoA <=> Acetyl-CoA + H2O + Glyoxylate (R00472, EC 2.3.3.9). Catalysed by malate synthase: P423_16785, P423_22240.
* Pyruvate <=> Phosphoenolpyruvate. ATP + Pyruvate <=> ADP + Phosphoenolpyruvate (R00200, EC 2.7.1.40). Catalysed by pyruvate kinase: P423_08955, P423_09840.
* Pyruvate <=> Acetyl-CoA. Pyruvate + CoA + NAD+ <=> Acetyl-CoA + CO2 + NADH + H+ (R00209, EC 1.2.1.104). Catalysed by pyruvate dehydrogenase E1 component: aceE (P423_00615); dihydrolipoyl dehydrogenase: P423_00625, P423_22525; pyruvate dehydrogenase E2 component (dihydrolipoyllysine-residue acetyltransferase): aceF (P423_00620).
* Pyruvate <=> Acetyl-CoA. Acetyl-CoA + Formate <=> CoA + Pyruvate (R00212, EC 2.3.1.54). Catalysed by formate C-acetyltransferase: P423_04735, P423_17565.
* Succinate semialdehyde <=> Succinate. Succinate semialdehyde + NAD+ + H2O <=> Succinate + NADH + H+ (R00713, EC 1.2.1.16, 1.2.1.24). Catalysed by succinate-semialdehyde dehydrogenase / glutarate-semialdehyde dehydrogenase: gabD; succinate-semialdehyde dehydrogenase: P423_08375.
* Succinate semialdehyde <=> Succinate. Succinate semialdehyde + NADP+ + H2O <=> Succinate + NADPH + H+ (R00714, EC 1.2.1.16, 1.2.1.79). Catalysed by succinate-semialdehyde dehydrogenase / glutarate-semialdehyde dehydrogenase: gabD; succinate-semialdehyde dehydrogenase: P423_08375.
* L-Glutamate <=> L-Glutamine. 2 L-Glutamate + NADP+ <=> L-Glutamine + 2-Oxoglutarate + NADPH + H+ (R00114, EC 1.4.1.13). Catalysed by glutamate synthase (NADPH) large chain: gltB; glutamate synthase (NADPH) small chain: P423_18035.
* 2-Oxoglutarate <=> Succinyl-CoA. 2-Oxoglutarate + CoA + NAD+ <=> Succinyl-CoA + CO2 + NADH + H+ (R08549, EC 1.2.1.105). Catalysed by 2-oxoglutarate dehydrogenase E1 component: P423_03570, P423_22515; dihydrolipoyl dehydrogenase: P423_00625, P423_22525; 2-oxoglutarate dehydrogenase E2 component (dihydrolipoamide succinyltransferase): P423_03575, P423_22520.
* L-Glutamate <=> 4-Aminobutanoate. L-Glutamate <=> 4-Aminobutanoate + CO2 (R00261, EC 4.1.1.15). Catalysed by glutamate decarboxylase: P423_08265, P423_19575.
